One subsystem of 1283.78 (emmamglass/ProbioticsAndWomensHealth), a genome-scale metabolic model of Staphylococcus haemolyticus: 16 reactions and 16 genes.
The model file names no subsystems; reactions are grouped by the subsystem or pathway that their identifiers have in BiGG, VMH, KEGG or MetaCyc, so a group may be only a fragment of its pathway.
Gene identifiers with a prefix, such as sld:T261_0279, appear to be sequence matches in KEGG and can belong to other species.

1. (S)-Methylmalonate semialdehyde:NAD+ oxidoreductase, EC 1.2.1.3
   3-Oxo-2-methylpropanoate + H2O + NAD ⇌ Methylmalonate + NADH + 2 H+  (cytosol)
   Genes: sld:T261_0279 or sha:SH1033 or sha:SH0913 or sha:SH0547

2. 3-Hydroxy-2-methylpropanoate:NAD+ oxidoreductase, EC 1.1.1.31, 1.1.1.35
   (2R)-3-hydroxy-2-methylpropanoate + NAD ⇌ (2S)-2-methyl-3-oxopropanoate + NADH + H+  (cytosol)
   Genes: agg:C1N71_08175 or rhj:HZY79_16025

3. (R)-Methylmalonyl-Coa Coa-Carbonylmutase, EC 5.4.99.2
   L-methylmalonyl-CoA ⇌ Succinyl-CoA  (cytosol)
   Genes: lis:LIL_20263

4. Isovaleryl-Coa Dehydrogenase, EC 1.3.8.4, 1.3.99.10, 1.3.99.3
   Isovaleryl-CoA + FAD ⇌ FADH2 + Dimethylacryloyl-CoA  (cytosol)
   Genes: fsl:EJO69_04790 or boz:DBV39_08730

5. Enoyl-Coa Hydratase, 3-Hydroxyisovaleryl-Coa Forming, EC 4.2.1.17
   H2O + Dimethylacryloyl-CoA ⇌ 3-Hydroxyisovaleryl-CoA  (cytosol)
   Genes: dex:HWD60_13890

6. (S)-3-Hydroxyisobutyryl-CoA hydro-lyase, EC 4.2.1.17
   Methacrylyl-CoA + H2O ⇌ (S)-3-Hydroxyisobutyryl-CoA  (cytosol)
   Genes: dex:HWD60_13890

7. Unsaturated Acyl-Coa Hydratase, EC 4.2.1.17
   2-methyl-3-hydroxy-butyryl-CoA ⇌ Tiglyl-CoA + H2O  (cytosol)
   Genes: dex:HWD60_13890

8. Methylmalonyl-Coa Epimerase, EC 5.1.99.1
   L-methylmalonyl-CoA ⇌ D-methylmalonyl-CoA  (cytosol)
   Genes: rst:ATY39_05060

9. Valine Transaminase, EC 2.6.1.42, 2.6.1.6
   L-Valine + 2-Oxoglutarate ⇌ L-Glutamate + 3-Methyl-2-oxobutanoate  (cytosol)
   Genes: sha:SH2449

10. Isoleucine Transaminase, EC 2.6.1.42
   L-Isoleucine + 2-Oxoglutarate ⇌ L-Glutamate + 3MOP  (cytosol)
   Genes: sha:SH2449

11. BRANCHED-CHAINAMINOTRANSFERLEU-RXN, EC 2.6.1.42, 2.6.1.6, 2.6.1.67
   L-Leucine + 2-Oxoglutarate ⇌ L-Glutamate + 4MOP  (cytosol)
   Genes: sha:SH2449

12. 3-methyl-2-oxobutanoate dehydrogenase, 4-Methyl-2-oxopentanoate transforming, EC 1.2.4.4
   4MOP + TPP + H+ ⇌ 3-Methyl-1-hydroxybutyl-TPP + CO2  (cytosol)
   Genes: sha:SH1399 or sta:STHERM_c19760 or sha:SH1398

13. 3-methyl-2-oxobutanoate dehydrogenase, 3-Methyl-2-oxopentanoate transforming, EC 1.2.4.4
   TPP + H+ + 3MOP ⇌ 2-Methyl-1-hydroxybutyl-TPP + CO2  (cytosol)
   Genes: sha:SH1399 or sta:STHERM_c19760 or sha:SH1398

14. 3-methyl-2-oxobutanoate dehydrogenase, EC 1.2.4.4
   TPP + H+ + 3-Methyl-2-oxobutanoate ⇌ CO2 + 2-Methyl-1-hydroxypropyl-TPP  (cytosol)
   Genes: sha:SH1399 or sta:STHERM_c19760 or sha:SH1398

15. 3-methyl-2-oxobutanoate dehydrogenase, 2-Methyl-1-hydroxypropyl-ThPP transforming, EC 1.2.4.4
   2-Methyl-1-hydroxypropyl-TPP + Lipoamide ⇌ TPP + S-(2-Methylpropionyl)-dihydrolipoamide  (cytosol)
   Genes: sha:SH1399 or sta:STHERM_c19760 or sha:SH1398

16. Dihydrolipoyllysine-Residue (2-Methylpropanoyl)Transferase, Isobutyryl-Coa Forming, EC 2.3.1.168
   S-(2-Methylpropionyl)-dihydrolipoamide + CoA ⇌ Isobutyryl-CoA + Dihydrolipoamide  (cytosol)
   Genes: sha:SH1400

Genes: sld:T261_0279, sha:SH1033, sha:SH0913, sha:SH0547, agg:C1N71_08175, rhj:HZY79_16025, lis:LIL_20263, fsl:EJO69_04790, boz:DBV39_08730, sha:SH1400, sha:SH1399, sta:STHERM_c19760, sha:SH1398, dex:HWD60_13890, rst:ATY39_05060, sha:SH2449

Subsystem: Valine, leucine and isoleucine degradation